Fatty acid elongation in an organism or community that the file does not name
Subsystem of HOT1A3_Majority_nogap_model_SEED_model (wosnat/HOT1A3-model), a genome-scale metabolic model of an organism or community that the file does not name. It holds 18 reactions and 16 genes.
The model file names no subsystems; reactions are grouped by the subsystem or pathway that their identifiers have in BiGG, VMH, KEGG or MetaCyc, so a group may be only a fragment of its pathway.

1. (S)-3-Hydroxytetradecanoyl-CoA:NAD+ oxidoreductase (rxn06777_c0), EC 1.1.1.211, 1.1.1.35
   NAD + (S)-3-Hydroxytetradecanoyl-CoA <-> NADH + H+ + 3-Oxotetradecanoyl-CoA  (cytosol_0)
   Genes: ACZ81_RS08650 or ACZ81_RS02650

2. (S)-3-Hydroxyhexadecanoyl-CoA hydro-lyase (rxn03240_c0), EC 4.2.1.17, 4.2.1.74
   (S)-3-Hydroxyhexadecanoyl-CoA <-> H2O + (2E)-Hexadecenoyl-CoA  (cytosol_0)
   Genes: ACZ81_RS08710 or ACZ81_RS11020 or ACZ81_RS02650 or ACZ81_RS12490

3. (S)-Hydroxyhexanoyl-CoA:NAD+ oxidoreductase (rxn03249_c0), EC 1.1.1.211, 1.1.1.35
   NAD + (S)-Hydroxyhexanoyl-CoA <-> NADH + H+ + 3-Oxohexanoyl-CoA  (cytosol_0)
   Genes: ACZ81_RS02650 or ACZ81_RS08650 or ACZ81_RS06160

4. butanoyl CoA acetyl CoA C butanoyltransferase (rxn00874_c0), EC 2.3.1.16, 2.3.1.9
   Acetyl-CoA + Butyryl-CoA <-> CoA + 3-Oxohexanoyl-CoA  (cytosol_0)
   Genes: ACZ81_RS15810 or ACZ81_RS06155 or ACZ81_RS02645 or ACZ81_RS08655 or ACZ81_RS08280

5. (S)-Hydroxyhexanoyl-CoA hydro-lyase (rxn03250_c0), EC 4.2.1.-, 4.2.1.17, 4.2.1.74
   (S)-Hydroxyhexanoyl-CoA <-> H2O + (2E)-Hexenoyl-CoA  (cytosol_0)
   Genes: ACZ81_RS06160 or ACZ81_RS09960 or ACZ81_RS14040 or ACZ81_RS02650 or ACZ81_RS08710 or ACZ81_RS00075

6. (S)-3-Hydroxyhexadecanoyl-CoA:NAD+ oxidoreductase (rxn03239_c0), EC 1.1.1.211, 1.1.1.35
   NAD + (S)-3-Hydroxyhexadecanoyl-CoA <-> NADH + H+ + 3-Oxopalmitoyl-CoA  (cytosol_0)
   Genes: ACZ81_RS02650 or ACZ81_RS08650

7. Hexanoyl-CoA:acetyl-CoA C-acyltransferase (rxn03248_c0), EC 2.3.1.16
   Acetyl-CoA + Hexanoyl-CoA <-> CoA + 3-Oxooctanoyl-CoA  (cytosol_0)
   Genes: ACZ81_RS02645

8. (S)-Hydroxyoctanoyl-CoA:NAD+ oxidoreductase (rxn03246_c0), EC 1.1.1.211, 1.1.1.35
   NAD + (S)-Hydroxyoctanoyl-CoA <-> NADH + H+ + 3-Oxooctanoyl-CoA  (cytosol_0)
   Genes: ACZ81_RS08650 or ACZ81_RS02650

9. (3S)-3-Hydroxyacyl-CoA hydro-lyase (rxn06216_c0), EC 4.2.1.-, 4.2.1.134, 4.2.1.17
   (S)-3-Hydroxyacyl-CoA <-> H2O + trans-2-Enoyl-CoA  (cytosol_0)
   Genes: ACZ81_RS08710 or ACZ81_RS00075

10. (S)-Hydroxydecanoyl-CoA hydro-lyase (rxn03245_c0), EC 4.2.1.17, 4.2.1.74
   (S)-Hydroxydecanoyl-CoA <-> H2O + (2E)-Decenoyl-CoA  (cytosol_0)
   Genes: ACZ81_RS02650 or ACZ81_RS14040 or ACZ81_RS08710 or ACZ81_RS11020 or ACZ81_RS06160 or ACZ81_RS09960 or ACZ81_RS12490

11. (S)-3-Hydroxydodecanoyl-CoA hydro-lyase (rxn02911_c0), EC 4.2.1.17, 4.2.1.74
   (S)-3-Hydroxydodecanoyl-CoA <-> H2O + (2E)-Dodecenoyl-CoA  (cytosol_0)
   Genes: ACZ81_RS12490 or ACZ81_RS11020 or ACZ81_RS08710 or ACZ81_RS02650

12. (S)-Hydroxydecanoyl-CoA:NAD+ oxidoreductase (rxn03244_c0), EC 1.1.1.211, 1.1.1.35
   NAD + (S)-Hydroxydecanoyl-CoA <-> NADH + H+ + 3-Oxodecanoyl-CoA  (cytosol_0)
   Genes: ACZ81_RS08650

13. Octanoyl-CoA:acetyl-CoA C-acyltransferase (rxn02680_c0), EC 2.3.1.16
   Acetyl-CoA + Octanoyl-CoA <-> CoA + 3-Oxodecanoyl-CoA  (cytosol_0)
   Genes: ACZ81_RS02645

14. (S)-Hydroxyoctanoyl-CoA hydro-lyase (rxn03247_c0), EC 4.2.1.17, 4.2.1.74
   (S)-Hydroxyoctanoyl-CoA <-> H2O + (2E)-Octenoyl-CoA  (cytosol_0)
   Genes: ACZ81_RS09960 or ACZ81_RS12490 or ACZ81_RS08710 or ACZ81_RS11020 or ACZ81_RS02650 or ACZ81_RS14040

15. Decanoyl-CoA:acetyl-CoA C-acyltransferase (rxn03243_c0), EC 2.3.1.16
   Acetyl-CoA + Decanoyl-CoA <-> CoA + 3-Oxododecanoyl-CoA  (cytosol_0)
   Genes: ACZ81_RS02645

16. (S)-3-Hydroxydodecanoyl-CoA:NAD+ oxidoreductase (rxn03242_c0), EC 1.1.1.211, 1.1.1.35
   NAD + (S)-3-Hydroxydodecanoyl-CoA <-> NADH + H+ + 3-Oxododecanoyl-CoA  (cytosol_0)
   Genes: ACZ81_RS08650 or ACZ81_RS02650

17. Palmitoyl-CoA hydrolase (rxn00943_c0), EC 3.1.2.2, 3.1.2.22
   H2O + Palmitoyl-CoA -> CoA + H+ + Palmitate  (cytosol_0)
   Genes: ACZ81_RS06835 or ACZ81_RS10170

18. (S)-3-Hydroxytetradecanoyl-CoA hydro-lyase (rxn03241_c0), EC 4.2.1.17, 4.2.1.74
   (S)-3-Hydroxytetradecanoyl-CoA <-> H2O + (2E)-Tetradecenoyl-CoA  (cytosol_0)
   Genes: ACZ81_RS12490 or ACZ81_RS02650 or ACZ81_RS08710 or ACZ81_RS11020

Genes: ACZ81_RS08650, ACZ81_RS02650, ACZ81_RS08710, ACZ81_RS11020, ACZ81_RS12490, ACZ81_RS06160, ACZ81_RS15810, ACZ81_RS06155, ACZ81_RS02645, ACZ81_RS08655, ACZ81_RS08280, ACZ81_RS09960, ACZ81_RS14040, ACZ81_RS00075, ACZ81_RS06835, ACZ81_RS10170